One subsystem of 525283.9 (emmamglass/PATHGENN), a genome-scale metabolic model of Fusobacterium nucleatum subsp. nucleatum ATCC 23726: 16 reactions and 20 genes.
The model file names no subsystems; reactions are grouped by the subsystem or pathway that their identifiers have in BiGG, VMH, KEGG or MetaCyc, so a group may be only a fragment of its pathway.
Identifiers like aym:YM304_37040 are KEGG genes, often of other species, which seem to stand in for this genome's matching genes.

reaction | equation | compartment | EC | gene rule | PMID
L-2-Lysophosphatidylethanolamine aldehydohydrolase | L-1-Lysophosphatidylethanolamine + H2O ⇌ Glycerophosphoethanolamine + Carboxylic acid + H+ | cytosol | 3.1.1.5 | aym:YM304_37040 | -
1-Acyl-sn-glycero-3-phosphoethanolamine aldehydohydrolase | L-2-Lysophosphatidylethanolamine + H2O ⇌ Carboxylic acid + H+ + Glycerophosphoethanolamine | cytosol | 3.1.1.5 | aym:YM304_37040 | -
2-Lysophosphatidylcholine Acylhydrolase | 2-Lysolecithin + H2O ⇌ Carboxylic acid + H+ + Glycerophosphocholine | cytosol | 3.1.1.5 | aym:YM304_37040 | -
2-Acyl-sn-glycero-3-phosphocholine acylhydrolase | 3-Lysolecithin + H2O ⇌ Glycerophosphocholine + H+ + Fatty acid | cytosol | 3.1.1.5 | aym:YM304_37040 | -
Sn-Glycero-3-Phosphocholine Glycerophosphohydrolase | H2O + Glycerophosphocholine → Choline + H+ + Glycerol-3-phosphate | cytosol | 3.1.4.2, 3.1.4.46 | fnu:FN1891 or fnu:FN1908 or fus:HMPREF0409_02049 | -
RXN-6841 | FAD + Glycerol-3-phosphate ⇌ Glycerone-phosphate + FADH2 | cytosol | 1.1.5.3, 1.1.99.5 | fnu:FN0183 | -
1.1.1.8-RXN | NAD + Glycerol-3-phosphate ⇌ NADH + H+ + Glycerone-phosphate | cytosol | 1.1.1.8, 1.1.1.94 | fnu:FN0906 | -
Glycerol-3-Phosphate Dehydrogenase (Nad(P)+)-(Nadp) | NADP + Glycerol-3-phosphate ⇌ NADPH + H+ + Glycerone-phosphate | cytosol | 1.1.1.94 | fnu:FN0906 | -
CTP:sn-glycerol-3-phosphate cytidylyltransferase | CTP + Glycerol-3-phosphate ⇌ CDPglycerol + PPi | cytosol | 2.7.7.39 | fnu:FN0930 | -
CDPdiacylglycerol:sn-glycerol-3-phosphate 3-phosphatidyltransferase | Glycerol-3-phosphate + CDP-diacylglycerol ⇌ Phosphatidylglycerophosphate + CMP + H+ | cytosol | 2.7.8.5 | fnu:FN1307 or fnu:FN1709 | -
Phosphatidylglycerophosphate phosphohydrolase | H2O + Phosphatidylglycerophosphate ⇌ Phosphate + Phosphatidylglycerol | cytosol | 3.1.3.27 | fnu:FN1930 | -
cardiolipin synthase | 2 Phosphatidylglycerol ⇌ Cardiolipin + Glycerol | cytosol | 2.7.8.- | fnu:FN0923 | -
Glycerophosphodiester phosphodiesterase (Glycerophosphoethanolamine) | H2O + Glycerophosphoethanolamine → H+ + Glycerol-3-phosphate + Aminoethanol | cytosol | 3.1.4.2, 3.1.4.46 | fnu:FN1891 or fnu:FN1908 or fus:HMPREF0409_02049 | -
Ethanolamine Ammonia-Lyase (Acetaldehyde-Forming) | Aminoethanol → NH3 + Acetaldehyde | cytosol | 4.3.1.7 | fnu:FN0078 or fnu:FN0080 or fnu:FN0079 | -
CTP:phosphatidate cytidyltransferase | 1,2-diacyl-sn-glycerol 3-phosphate + CTP ⇌ CDP-diacylglycerol + PPi | cytosol | 2.7.7.41 | fnu:FN1325 or fnt:HMPREF0405_00473 | -
Phsophatidyl-L-serine carboxy-lyase | ps_BS + H+ ⇌ Phosphatidylethanolamine + CO2 | cytosol | 4.1.1.65 | laj:A0128_11655 or lst:LSS_02669 or fnu:FN0347 or lbl:LBL_1850 | -

Genes: fnu:FN0183, fnu:FN0906, fnu:FN0923, aym:YM304_37040, fnu:FN0078, fnu:FN0080, fnu:FN0079, fnu:FN1325, fnt:HMPREF0405_00473, laj:A0128_11655, lst:LSS_02669, fnu:FN0347, lbl:LBL_1850, fnu:FN1891, fnu:FN1908, fus:HMPREF0409_02049, fnu:FN0930, fnu:FN1307, fnu:FN1709, fnu:FN1930

Subsystem: Glycerophospholipid metabolism